Reactions with no subsystem in an organism or community that the file does not name
Subsystem of model_1 (rafaefarrukh/BSc_Thesis), a genome-scale metabolic model of an organism or community that the file does not name. It holds 17 reactions and 11 genes.

reaction | equation | compartment | EC | gene rule | PMID
AMPD2: AMP deaminase | AMP + H2O => IMP + Ammonia | cytosol | - | BHNFPM_03042 | -
ANSN: Anthranilate synthase (NH3) | Chorismate + Ammonia => Anthranilate + H2O + Pyruvate | cytosol | - | BHNFPM_02551 | -
ARGDI_1: Arginine deiminase | L-Arginine + H2O => L-Citrulline + H+ + Ammonia | cytosol | - | BHNFPM_03534 | -
DHNAOT_1: 1 4 dihydroxy 2 naphthoate octaprenyltransferase | 1,4-Dihydroxy-2-naphthoate + NAD+ + All-trans-Octaprenyl diphosphate => 2-Demethylmenaquinone 8 + CO2 + NADH + Diphosphate | cytosol | - | - | -
FRDx: Fumarate reductase NADH | Fumarate + H+ + NADH => NAD+ + Succinate | cytosol | - | BHNFPM_03304 | -
GALM: Aldose 1 epimerase | D-Galactose <=> Alpha D galactose | cytosol | - | - | -
GALK2: Galactokinase | Alpha D galactose + ATP => ADP + Alpha-D-Galactose 1-phosphate + H+ | cytosol | - | BHNFPM_03866 | -
GLUDy_1: Glutamate dehydrogenase (NADP) | L-Glutamate + H2O + NADP+ => 2-Oxoglutarate + 2 H+ + NADPH + Ammonia | cytosol | - | BHNFPM_03862 | - Closed in the default model.
H2CO3D2: Carboxylic acid dissociation | H+ + Bicarbonate <=> Carbonic acid | cytosol | - | none (spontaneous) | -
HPHACA: 2--hydroxyphenylacetate hydroxylase | 2-Hydroxyphenylacetate + H+ + NADH + O2 => H2O + Homogentisate + NAD+ | cytosol | - | - | -
MTAM_1 | 5-Formyltetrahydrofolate + H+ <=> H2O + 5,10-Methenyltetrahydrofolate | cytosol | - | - | -
NADHPO: NADH peroxidase | Hydrogen peroxide + H+ + NADH => 2 H2O + NAD+ | cytosol | 1.11.1.1 | BHNFPM_04402 and BHNFPM_04403 | -
NOR_syn_1: Ferredoxin-Nitrite Reductase | 6 Reduced ferredoxin + 7 H+ + Nitrite => 6 Oxidized ferredoxin + 2 H2O + Ammonia | cytosol | - | BHNFPM_02415 | -
NOX: NADH oxidase | H+ + NADH + O2 => Hydrogen peroxide + NAD+ | cytosol | 1.6.3.1, 1.6.3.3 | BHNFPM_01699 | -
UREA_1: Urease | H2O + Urea => CO2 + 2 Ammonia | cytosol | - | BHNFPM_02574 | -
Growth: Biomass reaction | 0.000223 10-Formyltetrahydrofolate + 0.513689 L-Alanine + 0.000223 S-Adenosyl-L-methionine + 0.295792 L-Arginine + 0.241055 L-Asparagine + 0.241055 L-Aspartate + 54.1248 ATP + 0.005205 Calcium + 0.005205 Chloride + 0.000576 CoA + 0.0001 Co2+ + 0.133508 CTP + 0.000709 Copper + 0.09158 L-Cysteine + 0.026166 DATP + 0.027017 DCTP + 0.027017 DGTP + 0.026166 DTTP + 0.000223 FAD + 0.006715 Fe2+ + 0.007808 Iron (Fe3+) + 0.26316 L-Glutamine + 0.26316 L-Glutamate + 0.612638 Glycine + 0.001 Glycerol teichoic acid n45 unlinked unsubstituted + 0.001 Glycerol teichoic acid n45 unlinked D ala substituted + 0.001 Glycerol teichoic acid n45 unlinked glucose substituted + 0.215096 GTP + 48.6015 H2O + 0.094738 L-Histidine + 0.290529 L-Isoleucine + 0.195193 Potassium + 0.450531 L-Leucine + 5e-05 Lipoteichoic acid n24 linked glucose substituted + 5e-05 Lipoteichoic acid n24 linked N acetyl D glucosamine + 5e-05 Lipoteichoic acid n24 linked D alanine substituted + 5e-05 Lipoteichoic acid n24 linked unsubstituted + 0.343161 L-Lysine + 0.153686 L-Methionine + 0.008675 Magnesium + 0.000223 5,10-Methylenetetrahydrofolate + 0.000691 Manganese + 0.0001 Menaquinol 8 + 0.001831 NAD+ + 0.000447 NADP+ + 0.01 Peptidoglycan subunit of Bacillus subtilis + 0.185265 L-Phenylalanine + 0.221055 L-Proline + 0.000223 Pyridoxal 5'-phosphate + 0.000223 Riboflavin C17H20N4O6 + 0.215792 L-Serine + 0.004338 Sulfate + 0.000223 5,6,7,8-Tetrahydrofolate + 0.000223 Thiamine diphosphate + 0.253687 L-Threonine + 0.056843 L-Tryptophan + 0.137896 L-Tyrosine + 0.144104 UTP + 0.423162 L-Valine + 0.000341 Zinc => 53.95 ADP + 53.95 H+ + 53.9457 Phosphate + 0.773903 Diphosphate | cytosol | - | - | -
PHBS_syn_1: PHB synthetase | (R)-3-hydroxybutyryl-CoA => CoA + Poly-beta-hydroxybutyrate | cytosol | - | - | -